bxh1_transposed_filled_constrained (YahyaFarooqi/AntiGEM): Arginine and proline metabolism
Organism: Bacillus subtilis subsp. subtilis str. 168
10 reactions and 15 genes.
The model file names no subsystems; reactions are grouped by the subsystem or pathway that their identifiers have in BiGG, VMH, KEGG or MetaCyc, so a group may be only a fragment of its pathway.

1. Acetylglutamate kinase (ACGK), EC 2.7.2.8
   N-Acetyl-L-glutamate + ATP -> N-Acetyl-L-glutamyl 5-phosphate + ADP  (cytosol)
   Genes: argB [BSU11210]
   Rhea 14632, 14631; KEGG R02649; MetaNetX MNXR95256

2. N-acetyl-g-glutamyl-phosphate reductase (AGPR), EC 1.2.1.38
   N-Acetyl-L-glutamate 5-semialdehyde + NADP+ + Phosphate <-> N-Acetyl-L-glutamyl 5-phosphate + H+ + NADPH  (cytosol)
   Genes: argC [BSU11190]
   Rhea 21590, 21591; KEGG R03443; MetaNetX MNXR95530

3. Acetylornithine transaminase (ACOTA), EC 2.6.1.11
   N2-Acetyl-L-ornithine + 2-Oxoglutarate <-> N-Acetyl-L-glutamate 5-semialdehyde + L-Glutamate  (cytosol)
   Genes: argD [BSU11220]
   Rhea 18051, 18050; KEGG R02283; MetaNetX MNXR95388

4. Glutamate 5-kinase (GLU5K), EC 2.7.2.11
   ATP + L-Glutamate -> ADP + L-Glutamate 5-phosphate  (cytosol)
   Genes: proB [BSU13120] or proJ [BSU18470]
   Rhea 14878, 14880; KEGG R00239; MetaNetX MNXR100277

5. Glutamate-5-semialdehyde dehydrogenase (G5SD), EC 1.2.1.41
   L-Glutamate 5-phosphate + H+ + NADPH -> L-Glutamate 5-semialdehyde + NADP+ + Phosphate  (cytosol)
   Genes: proA [BSU13130]
   Rhea 19541, 19543; KEGG R03313; MetaNetX MNXR99896

6. L-glutamate 5-semialdehyde dehydratase (spontaneous) (G5SADs)
   L-Glutamate 5-semialdehyde <-> 1-Pyrroline-5-carboxylate + H2O + H+  (cytosol)
   Rhea 28237, 28234; KEGG R03314; MetaNetX MNXR99897

7. Pyrroline-5-carboxylate reductase (P5CR), EC 1.5.1.2
   1-Pyrroline-5-carboxylate + 2 H+ + NADPH -> NADP+ + L-Proline  (cytosol)
   Genes: proCC [BSU12910] or proH [BSU18480] or proI [BSU23800]
   Rhea 14111, 14112; KEGG R01251; MetaNetX MNXR102302

8. Argininosuccinate synthase (ARGSS), EC 6.3.4.5
   L-Aspartate + ATP + L-Citrulline <-> AMP + N(omega)-(L-Arginino)succinate + H+ + Diphosphate  (cytosol)
   Genes: argG [BSU29450]
   Rhea 10933, 10935; KEGG R01954; MetaNetX MNXR138060

9. Argininosuccinate lyase (ARGSL), EC 4.3.2.1
   N(omega)-(L-Arginino)succinate <-> L-Arginine + Fumarate  (cytosol)
   Genes: argH [BSU29440]
   Rhea 24021, 24020; KEGG R01086; MetaNetX MNXR138059

10. Carbamoyl-phosphate synthase (glutamine-hydrolysing) (CBPS), EC 6.3.5.5
   2 ATP + L-Glutamine + H2O + Bicarbonate -> 2 ADP + Carbamoyl phosphate + L-Glutamate + 2 H+ + Phosphate  (cytosol)
   Genes: (carA [BSU11230] and carB [BSU11240]) or (pyrAA [BSU15510] and pyrAB [BSU15520])
   Rhea 18635, 18633; KEGG R00575; MetaNetX MNXR96485